Protein export - rtea
KEGG pathway rtea03060
Organism: rtea
Derived from the reference map by orthology, which does not show that the pathway is active here.
Class: Genetic Information Processing > Folding, sorting and degradation

The protein export is the active transport of proteins from the cytoplasm to the exterior of the cell, or to the periplasmic compartment in Gram-negative bacteria. The sec dependent pathway is the general protein export system that transports newly synthesized proteins into or across the cell membrane. The translocation channel is formed from a conserved trimeric membrane protein complex, called the Sec61/SecY complex. The twin-arginine translocation (Tat) pathway is another protein transport system that transports folded proteins in bacteria, archaea, and chloroplasts. Many Tat systems comprise three functionally different membrane proteins, TatA, TatB, and TatC, but TatA and TatE seem to have overlapping functions, with TatA having by far the more important role.

## Genes
secY (HK414_26710): preprotein translocase subunit SecY [K03076]
HK414_02515: hypothetical protein [K03073]
secG (HK414_19185): preprotein translocase subunit SecG [K03075]
HK414_16530: hypothetical protein [K03070; EC 7.4.2.8]
ffs (HK414_12665): signal recognition particle sRNA small type [K01983]
tatB (HK414_22635): Sec-independent protein translocase subunit TatB [K03117]
HK414_05420: lipoprotein signal peptidase [K03101; EC 3.4.23.36]
